One subsystem of AGORA2 Streptococcus sanguinis VMC66, a genome-scale metabolic model of Streptococcus sanguinis VMC66, version 2.01: 7 reactions and 8 genes.

reaction | equation | compartment | EC | gene rule | PMID
D-2,3-Dikety 4-deoxy-epi-inisitol dehydratase | D-2,3-Diketo 4-deoxy-epi-inositol + H2O -> 5-Deoxy glucuronic acid + H+ | cytosol | 3.7.1.22 | HMPREF9398_RS01635 | -
ATP:1D-Myo-Inositol-1, 3, 4, 6-Tetrakisphosphate 5-Phosphotransferase | ATP + myo-inositol 1,3,4,6-tetrakisphosphate(8-) -> ADP + H+ + myo-inositol 1,3,4,5,6-pentakisphosphate(10-) | cytosol | 2.7.1.140 | HMPREF9398_RS07150 or WP_002894725.1 | -
myo-Inositol-hexakisphosphate 6-phosphohydrolase | H2O + myo-inositol hexakisphosphate(12-) <-> myo-inositol 1,3,4,5,6-pentakisphosphate(10-) + phosphate | cytosol | - | HMPREF9398_RS03525 or WP_032914254.1 or HMPREF9398_RS01815 | -
Myo-Inositol 1-Phosphatase | H2O + 1D-myo-inositol 1-phosphate(2-) -> myo-inositol + phosphate | cytosol | 3.1.3.25 | HMPREF9398_RS03785 | -
Myo-Inositol 3-Phosphatase | H2O + 1D-myo-inositol 3-phosphate(2-) -> myo-inositol + phosphate | cytosol | 3.1.3.25 | HMPREF9398_RS03785 | -
Myo-Inositol 4-Phosphatase | H2O + 1D-myo-inositol 4-phosphate(2-) -> myo-inositol + phosphate | cytosol | 3.1.3.25 | HMPREF9398_RS03785 | -
ATP:1-phosphatidyl-1D-myo-inositol-4-phosphate 5-phosphotransferase | ATP + 1-phosphatidyl-1D-myo-inositol 4-phosphate(3-) <-> ADP + H+ + phosphatidylinositol 4,5-bisphosphate | cytosol | - | WP_002895099.1 | -

Genes: HMPREF9398_RS01635, HMPREF9398_RS07150, WP_002894725.1, HMPREF9398_RS03785, HMPREF9398_RS03525, WP_032914254.1, HMPREF9398_RS01815, WP_002895099.1

Subsystem: Inositol phosphate metabolism